One subsystem of Model Exported from COBRA Toolbox (emilpaulitz/PCM), a genome-scale metabolic model of Arabidopsis thaliana: 3 reactions and 6 genes.

1. L-cysteine hydrogen-sulfide-lyase (adding HCN), EC 4.4.1.9
   Cysteine + Hydrogen cyanide <=> H+, proton + Hydrosulfide + 3-Cyano-L-alanine  (chloroplast)
   Genes: Potri.002G160800 or Potri.014G086300
   Note: Evidence and GPR from Uniprot or BRENDA

2. L-asparagine hydro-lyase (3-cyanoalanine-forming), EC 3.5.5.4, 4.2.1.65
   H2O, water + 3-Cyano-L-alanine => L-Asparagine  (chloroplast)
   Genes: Potri.004G199600 or Potri.006G207700 or Potri.009G161001 or Potri.016G074200
   Note: Evidence and GPR from Uniprot or BRENDA

Boundary reactions, chloroplast, both ways: Hydrogen cyanide.

Genes: Potri.002G160800, Potri.014G086300, Potri.004G199600, Potri.006G207700, Potri.009G161001, Potri.016G074200

Subsystem: HCN detoxification